smoment_iCW773 (sulheim/metabolite-release): Transport, periplasmatic
Organism: Corynebacterium glutamicum ATCC 13032
7 reactions.
The model file names no subsystems; reactions are grouped by the subsystem or pathway that their identifiers have in BiGG, VMH, KEGG or MetaCyc, so a group may be only a fragment of its pathway.

reaction | equation | compartment | EC | gene rule | PMID
ASPt2rpp: L-aspartate transport in via proton symport  reversible | L-Aspartate [extracellular space] + H+ [extracellular space] => L-Aspartate [cytosol] + H+ [cytosol] | several | - | - | -
CYTDt2rpp: cytidine transport in via proton symport, reversible | Cytidine [extracellular space] + H+ [extracellular space] => Cytidine [cytosol] + H+ [cytosol] | several | - | - | -
GLNt2rpp: L-gln reversible transport via proton symport | L-Glutamine [extracellular space] + H+ [extracellular space] => L-Glutamine [cytosol] + H+ [cytosol] | several | - | - | -
METt2rpp: L-met reversible transport via proton symport | H+ [extracellular space] + L-Methionine [extracellular space] => H+ [cytosol] + L-Methionine [cytosol] | several | - | - | -
THMDt2rpp: thymidine transport in via proton symport, reversible | H+ [extracellular space] + Thymidine [extracellular space] => H+ [cytosol] + Thymidine [cytosol] | several | - | - | -
TREabcpp: trehalose transport via ABC system | ATP [cytosol] + H2O [cytosol] + Trehalose [extracellular space] => ADP [cytosol] + H+ [cytosol] + Phosphate [cytosol] + Trehalose [cytosol] | several | - | - | -
URIt2rpp: uridine transport in via proton symport, reversible | H+ [extracellular space] + Uridine [extracellular space] => H+ [cytosol] + Uridine [cytosol] | several | - | - | -